1403335.5 (emmamglass/Bacterial_Pathogens_GENRE_Database): Glycine, serine and threonine metabolism
Organism: Porphyromonas gingivalis 381
18 reactions and 21 genes.
The model file names no subsystems; reactions are grouped by the subsystem or pathway that their identifiers have in BiGG, VMH, KEGG or MetaCyc, so a group may be only a fragment of its pathway.
The model names genes by KEGG entries, such as pgn:PGN_0096. These are probably homologs, not this organism's own genes.

reaction | equation | compartment | EC | gene rule | PMID
Aspartate Kinase | ATP + L-Aspartate ⇌ 4-Phospho-L-aspartate + ADP | cytosol | 2.7.2.4 | pgn:PGN_0096 | -
Aspartate-Semialdehyde Dehydrogenase | NADPH + H+ + 4-Phospho-L-aspartate ⇌ L-Aspartate4-semialdehyde + NADP + Phosphate | cytosol | 1.2.1.11 | kci:CKCE_0405 or pgn:PGN_0618 | -
3Php Transaminase | phosphoserine + 2-Oxoglutarate ⇌ 3-Phosphonooxypyruvate + L-Glutamate | cytosol | 2.6.1.52 | pgi:PG_1278 | -
Phosphoglycerate Dehydrogenase | NAD + 3-Phosphoglycerate ⇌ NADH + H+ + 3-Phosphonooxypyruvate | cytosol | 1.1.1.95 | pgn:PGN_0611 | -
L-Threonine:NAD+ oxidoreductase | L-Threonine + NAD ⇌ NADH + H+ + L-2-Amino-acetoacetate | cytosol | 1.1.1.103 | fek:C1H87_02770 | -
Acetyl-Coa:Glycine C-Acetyltransferase | Acetyl-CoA + Glycine ⇌ L-2-Amino-acetoacetate + CoA | cytosol | 2.3.1.29 | pgn:PGN_1489 | -
L-O-Phosphoserine phosphohydrolase | H2O + phosphoserine → Phosphate + L-Serine | cytosol | 3.1.3.3 | pgi:PG_0653 or pgn:PGN_1267 | -
L-Serine Ammonia-Lyase | L-Serine → NH3 + Pyruvate | cytosol | 4.2.1.13, 4.3.1.17, 4.3.1.19 | pgn:PGN_2031 | -
Cdp-Diacylglycerol:L-Serine 3-Phosphatidyltransferase | L-Serine + CDP-diacylglycerol ⇌ ps_BS + CMP + H+ | cytosol | 2.7.8.8 | sand:H3309_10545 or pgn:PGN_0985 | -
5,10-Methylenetetrahydrofolate:glycine hydroxymethyltransferase | L-Serine + Tetrahydrofolate ⇌ H2O + Glycine + 5-10-Methylenetetrahydrofolate | cytosol | 2.1.2.1 | pgi:PG_0042 | -
Rxn0-5234.M.Chlamyexp.L-Allo-Threonine | L-Allothreonine ⇌ Glycine + Acetaldehyde | cytosol | 4.1.2.48, 4.1.2.49, 4.1.2.5 | pgn:PGN_1495 | -
Threonine Aldolase | L-Threonine ⇌ Glycine + Acetaldehyde | cytosol | 4.1.2.5 | pgn:PGN_1495 | -
Glycine-Cleavage Complex (Lipoylprotein), Mitochondrial | Glycine + H+ + Lipoylprotein ⇌ CO2 + S-Aminomethyldihydrolipoylprotein | cytosol | 1.4.4.2 | pgn:PGN_1094 | -
S-Aminomethyldihydrolipoylprotein:(6S)-Tetrahydrofolate Aminomethyltransferase (Ammonia-Forming) | S-Aminomethyldihydrolipoylprotein + Tetrahydrofolate ⇌ Dihydrolipolprotein + NH3 + 5-10-Methylenetetrahydrofolate | cytosol | 2.1.2.10 | pgi:PG_1559 | -
dihydrolipoylprotein:NAD+ oxidoreductase | NAD + Dihydrolipolprotein ⇌ Lipoylprotein + NADH + H+ | cytosol | 1.8.1.4 | pgn:PGN_0826 | -
R09800 | Ectoine + H2O ⇌ (2S)-2-acetamido-4-aminobutanoate | cytosol | 3.5.4.44 | rpon:G3256_07570 | -
Creatine amidinohydrolase | Creatine + H2O → Urea + Sarcosine | cytosol | 3.5.3.3 | apm:HIMB5_00002710 | -
D-Glycerate Dehydrogenase | NAD + Glycerate ⇌ Hydroxypyruvate + NADH + H+ | cytosol | 1.1.1.26, 1.1.1.29, 1.1.1.81 | pgn:PGN_0936 or pgn:PGN_0125 | -